One subsystem of heat_YPD_2 (sysyboom/iCNG99), a genome-scale metabolic model of an organism or community that the file does not name: 10 reactions.
The model file names no subsystems; reactions are grouped by the subsystem or pathway that their identifiers have in BiGG, VMH, KEGG or MetaCyc, so a group may be only a fragment of its pathway.

1. ATP:acetate phosphotransferase
   Propionate + ATP → Propionyl phosphate + ADP  (cytosol)

2. Propanoyl-CoA:(acceptor) 2,3-oxidoreductase
   Propionyl-CoA + Electron-transferring flavoprotein → Reduced electron-transferring flavoprotein + Acrylyl-CoA  (mitochondrion)

3. propan-2-ol:NAD+ oxidoreductase
   2-Propanol + NAD → NADH + H+ + Acetone  (cytosol)

4. (2S,3R)-3-Hydroxybutane-1,2,3-tricarboxylate pyruvate-lyase
   Methylisocitrate → Succinate + Pyruvate  (cytosol)

5. (2S,3R)-3-Hydroxybutane-1,2,3-tricarboxylate pyruvate-lyase
   Methylisocitrate → Succinate + Pyruvate  (mitochondrion)

6. (2S,3R)-3-Hydroxybutane-1,2,3-tricarboxylate pyruvate-lyase
   Methylisocitrate → Succinate + Pyruvate  (compartment p)

7. Lactaldehyde:NAD+ 1-oxidoreductase
   NAD + Lactaldehyde → NADH + 2-Oxopropanal + H+  (cytosol)

8. Propanoate:CoA ligase (AMP-forming)
   Propionate + ATP → Propionyladenylate + PPi  (cytosol)

9. Propinol adenylate:CoA ligase (AMP-forming)
   Propionyladenylate + CoA → Propionyl-CoA + H+ + AMP  (cytosol)

10. 1-Aminocyclopropane-1-carboxylate endolyase (deaminating)
   H2O + 1-Aminocyclopropane-1-carboxylate → NH3 + 2-Oxobutyrate  (cytosol)

Subsystem: Propanoate metabolism